A KEGG organism pathway
Organism: Leptinotarsa decemlineata (Colorado potato beetle) (Eukaryotes > Animals > Insects > Coleoptera)
Projected from a reference pathway through KEGG orthologs, so not all of it need apply to this organism.

## Reaction sequence 1
Step 1: D-Fructose 6-phosphate + D-Glyceraldehyde 3-phosphate <=> D-Erythrose 4-phosphate + D-Xylulose 5-phosphate (R01067, EC 2.2.1.1). Catalysed by transketolase: 111509414, 111511994, 111511995.
Step 2: D-Erythrose 4-phosphate + D-Fructose 6-phosphate <=> Sedoheptulose 7-phosphate + D-Glyceraldehyde 3-phosphate. Sedoheptulose 7-phosphate + D-Glyceraldehyde 3-phosphate <=> D-Erythrose 4-phosphate + D-Fructose 6-phosphate (R08575, EC 2.2.1.2). Catalysed by transaldolase: Taldo (111506139), 111512890.
Step 3: Sedoheptulose 7-phosphate + D-Glyceraldehyde 3-phosphate <=> D-Ribose 5-phosphate + D-Xylulose 5-phosphate (R01641, EC 2.2.1.1). Catalysed by transketolase: 111509414, 111511994, 111511995.
Step 4: D-Xylulose 5-phosphate <=> D-Ribulose 5-phosphate. D-Ribulose 5-phosphate <=> D-Xylulose 5-phosphate (R01529, EC 5.1.3.1). Catalysed by ribulose-phosphate 3-epimerase: Rpe (111506646).
Step 5: D-Ribulose 5-phosphate <=> D-Ribose 5-phosphate. D-Ribose 5-phosphate <=> D-Ribulose 5-phosphate (R01056, EC 5.3.1.6). Catalysed by ribose 5-phosphate isomerase A: Rpi (111517776).

## Reaction sequence 2
Step 1: Oxaloacetate + Acetyl-CoA => Citrate. Citrate + CoA <=> Acetyl-CoA + H2O + Oxaloacetate (R00351, EC 2.3.3.1). Catalysed by citrate synthase: 111504030.
Step 2: Citrate => Isocitrate. Citrate <=> cis-Aconitate + H2O (R01325, EC 4.2.1.3). Catalysed by aconitate hydratase: 111503605, 111510284, 111510288, 111510290, 111514798, 111516117. Then: Isocitrate <=> cis-Aconitate + H2O (R01900, EC 4.2.1.3). Catalysed by aconitate hydratase: 111503605, 111510284, 111510288, 111510290, 111514798, 111516117. Alternatively: Citrate <=> Isocitrate (R01324, EC 4.2.1.3). Catalysed by aconitate hydratase: 111503605, 111510284, 111510288, 111510290, 111514798, 111516117.
Step 3: Isocitrate => 2-Oxoglutarate. Isocitrate + NADP+ <=> Oxalosuccinate + NADPH + H+ (R01899, EC 1.1.1.42). Catalysed by isocitrate dehydrogenase: 111505676, Idh (111508501). Then: Oxalosuccinate <=> 2-Oxoglutarate + CO2 (R00268, EC 1.1.1.42). Catalysed by isocitrate dehydrogenase: 111505676, Idh. Alternatively: Isocitrate + NADP+ <=> 2-Oxoglutarate + CO2 + NADPH + H+ (R00267, EC 1.1.1.42). Catalysed by isocitrate dehydrogenase: 111505676, Idh. Alternatively: Isocitrate + NAD+ <=> 2-Oxoglutarate + CO2 + NADH + H+ (R00709, EC 1.1.1.41). Catalysed by isocitrate dehydrogenase (NAD+): Idh3b (111507696), Idh3a (111509624), 111511215, 111512336.

## Reaction sequence 3
Step 1: 3-Phospho-D-glycerate <=> 3-Phosphonooxypyruvate. 3-Phospho-D-glycerate + NAD+ <=> 3-Phosphonooxypyruvate + NADH + H+ (R01513, EC 1.1.1.95). Catalysed by D-3-phosphoglycerate dehydrogenase / 2-oxoglutarate reductase: 111502501.
Step 2: 3-Phosphonooxypyruvate <=> O-Phospho-L-serine. O-Phospho-L-serine + 2-Oxoglutarate <=> 3-Phosphonooxypyruvate + L-Glutamate (R04173, EC 2.6.1.52). Catalysed by phosphoserine aminotransferase: 111507255, 111507922.
Step 3: O-Phospho-L-serine => L-Serine. O-Phospho-L-serine + H2O <=> L-Serine + Orthophosphate (R00582, EC 3.1.3.3). Catalysed by phosphoserine phosphatase: aay (111503650).

## Reaction sequence 4
Step 1: L-Glutamate => L-Glutamyl 5-phosphate. ATP + L-Glutamate <=> ADP + L-Glutamyl 5-phosphate (R00239, EC 2.7.2.11). Catalysed by delta-1-pyrroline-5-carboxylate synthetase: P5CS (111509883).
Step 2: L-Glutamyl 5-phosphate => L-Glutamate 5-semialdehyde. L-Glutamate 5-semialdehyde + Orthophosphate + NADP+ <=> L-Glutamyl 5-phosphate + NADPH + H+ (R03313, EC 1.2.1.41). Catalysed by delta-1-pyrroline-5-carboxylate synthetase: P5CS.
Step 3: L-Glutamate 5-semialdehyde => (S)-1-Pyrroline-5-carboxylate. L-Glutamate 5-semialdehyde <=> (S)-1-Pyrroline-5-carboxylate + H2O (R03314). Non-enzymatic.
Step 4: (S)-1-Pyrroline-5-carboxylate => L-Proline. L-Proline + NADP+ <=> (S)-1-Pyrroline-5-carboxylate + NADPH + H+ (R01251, EC 1.5.1.2). Catalysed by pyrroline-5-carboxylate reductase: P5cr (111508343), 111508347, P5cr-2 (111515180).

## Reaction sequence 5
Step 1: Carbamoyl phosphate + L-Ornithine => L-Citrulline. Carbamoyl phosphate + L-Ornithine <=> Orthophosphate + L-Citrulline (R01398, EC 2.1.3.3). Catalysed by ornithine carbamoyltransferase: 111512321.
Step 2: L-Citrulline + L-Aspartate => N-(L-Arginino)succinate. ATP + L-Citrulline + L-Aspartate <=> AMP + Diphosphate + N-(L-Arginino)succinate (R01954, EC 6.3.4.5). Catalysed by argininosuccinate synthase: Ass (111510586).
Step 3: N-(L-Arginino)succinate => L-Arginine + Fumarate. N-(L-Arginino)succinate <=> Fumarate + L-Arginine (R01086, EC 4.3.2.1). Catalysed by argininosuccinate lyase: Argl (111505446).

## Reaction sequence 6
Step 1: L-Serine + L-Homocysteine => L-Cystathionine. L-Serine + L-Homocysteine <=> L-Cystathionine + H2O (R01290, EC 4.2.1.22). Catalysed by cystathionine beta-synthase: 111506556, 111517550.
Step 2: L-Cystathionine => L-Cysteine. L-Cystathionine + H2O <=> L-Cysteine + Ammonia + 2-Oxobutanoate (R01001, EC 4.4.1.1). Catalysed by cystathionine gamma-lyase: 111513248, 111513250, 111515835.

## Reaction sequence 7 (genes listed for only part of it)
Step 1: Glycerone phosphate <=> D-Glyceraldehyde 3-phosphate. D-Glyceraldehyde 3-phosphate <=> Glycerone phosphate (R01015, EC 5.3.1.1). Catalysed by triosephosphate isomerase (TIM): Tpi (111505445).
Step 2: D-Glyceraldehyde 3-phosphate <=> 3-Phospho-D-glyceroyl phosphate. D-Glyceraldehyde 3-phosphate + Orthophosphate + NAD+ <=> 3-Phospho-D-glyceroyl phosphate + NADH + H+ (R01061, EC 1.2.1.12). Catalysed by glyceraldehyde 3-phosphate dehydrogenase (phosphorylating): 111504144, 111504778, 111505871.
Step 3: 3-Phospho-D-glyceroyl phosphate <=> 3-Phospho-D-glycerate. Reaction R01512. No gene is listed for this step.
Step 4: 3-Phospho-D-glycerate <=> 2-Phospho-D-glycerate. 2-Phospho-D-glycerate <=> 3-Phospho-D-glycerate (R01518, EC 5.4.2.11). Catalysed by 2,3-bisphosphoglycerate-dependent phosphoglycerate mutase: 111502257, 111504634.
Step 5: 2-Phospho-D-glycerate <=> Phosphoenolpyruvate. 2-Phospho-D-glycerate <=> Phosphoenolpyruvate + H2O (R00658, EC 4.2.1.11). Catalysed by enolase 1/2/3: 111505794, 111511105.
Step 6: Phosphoenolpyruvate => Pyruvate. ATP + Pyruvate <=> ADP + Phosphoenolpyruvate (R00200, EC 2.7.1.40). Catalysed by pyruvate kinase: 111511199, 111515433, 111515728.

## Further reactions
  3-Methyl-2-oxobutanoic acid <=> L-Valine. L-Valine + 2-Oxoglutarate <=> 3-Methyl-2-oxobutanoic acid + L-Glutamate (R01214, EC 2.6.1.42). Catalysed by branched-chain amino acid aminotransferase: Bcat (111507835).
  (S)-3-Methyl-2-oxopentanoic acid <=> L-Isoleucine. L-Isoleucine + 2-Oxoglutarate <=> (S)-3-Methyl-2-oxopentanoic acid + L-Glutamate (R02199, EC 2.6.1.42). Catalysed by branched-chain amino acid aminotransferase: Bcat.
  L-Threonine => 2-Oxobutanoate. L-Threonine <=> 2-Oxobutanoate + Ammonia (R00996, EC 4.3.1.19). Catalysed by threonine dehydratase: Srr (111504479).
  L-Methionine => S-Adenosyl-L-methionine. Orthophosphate + Diphosphate + S-Adenosyl-L-methionine <=> ATP + L-Methionine + H2O (R00177, EC 2.5.1.6). Catalysed by S-adenosylmethionine synthetase: 111505486, Sam-S (111506574).
  N-Acetylornithine => L-Ornithine. N-Acetylornithine + H2O <=> Acetate + L-Ornithine (R00669, EC 3.5.1.14). Catalysed by aminoacylase: 111502633.
  L-Arginine => L-Ornithine + Urea. L-Arginine + H2O <=> L-Ornithine + Urea (R00551, EC 3.5.3.1). Catalysed by arginase: arg (111505792).
  D-Fructose 6-phosphate <=> D-Fructose 1,6-bisphosphate. ATP + D-Fructose 6-phosphate <=> ADP + D-Fructose 1,6-bisphosphate (R00756, EC 2.7.1.11). Catalysed by 6-phosphofructokinase 1: Pfk (111507587).
  D-Fructose 1,6-bisphosphate <=> D-Glyceraldehyde 3-phosphate. D-Fructose 1,6-bisphosphate <=> Glycerone phosphate + D-Glyceraldehyde 3-phosphate (R01068, EC 4.1.2.13). Catalysed by fructose-bisphosphate aldolase, class I: Ald1 (111508538).
  Phenylpyruvate => L-Phenylalanine. L-Phenylalanine + 2-Oxoglutarate <=> Phenylpyruvate + L-Glutamate (R00694, EC 2.6.1.1). Catalysed by aspartate aminotransferase, cytoplasmic: Got1 (111506761); aspartate aminotransferase, mitochondrial: Got2 (111502086), 111513476, 111513477.
  3-(4-Hydroxyphenyl)pyruvate => L-Tyrosine. L-Tyrosine + 2-Oxoglutarate <=> 3-(4-Hydroxyphenyl)pyruvate + L-Glutamate (R00734, EC 2.6.1.1). Catalysed by aspartate aminotransferase, cytoplasmic: Got1; aspartate aminotransferase, mitochondrial: Got2, 111513476, 111513477.
  D-Ribose 5-phosphate => 5-Phospho-alpha-D-ribose 1-diphosphate. ATP + D-Ribose 5-phosphate <=> AMP + 5-Phospho-alpha-D-ribose 1-diphosphate (R01049, EC 2.7.6.1). Catalysed by ribose-phosphate pyrophosphokinase: Prps (111502106).
  Pyruvate => Oxaloacetate. ATP + Pyruvate + HCO3- <=> ADP + Orthophosphate + Oxaloacetate (R00344, EC 6.4.1.1). Catalysed by pyruvate carboxylase: PCB (111505319).
  L-Aspartate <=> Oxaloacetate. L-Aspartate + 2-Oxoglutarate <=> Oxaloacetate + L-Glutamate (R00355, EC 2.6.1.1). Catalysed by aspartate aminotransferase, cytoplasmic: Got1; aspartate aminotransferase, mitochondrial: Got2, 111513476, 111513477.
  L-Aspartate => L-Asparagine. ATP + L-Aspartate + L-Glutamine + H2O <=> AMP + Diphosphate + L-Asparagine + L-Glutamate (R00578, EC 6.3.5.4). Catalysed by asparagine synthase (glutamine-hydrolysing): 111517350.
  L-Glutamate => L-Glutamine. ATP + L-Glutamate + Ammonia <=> ADP + Orthophosphate + L-Glutamine (R00253, EC 6.3.1.2). Catalysed by glutamine synthetase: 111509813, 111510538.
  L-Threonine <=> Glycine. L-Threonine <=> Glycine + Acetaldehyde (R00751, EC 4.1.2.48). Catalysed by threonine aldolase: 111504033, 111504035.
  Glycine <=> L-Serine. 5,10-Methylenetetrahydrofolate + Glycine + H2O <=> Tetrahydrofolate + L-Serine (R00945, EC 2.1.2.1). Catalysed by glycine hydroxymethyltransferase: Shmt (111505730).
  L-Serine => Pyruvate. L-Serine <=> Pyruvate + Ammonia (R00220, EC 4.3.1.19). Catalysed by threonine dehydratase: Srr.
  2-Oxoglutarate <=> L-Glutamate. L-Alanine + 2-Oxoglutarate <=> Pyruvate + L-Glutamate (R00258, EC 2.6.1.2). Catalysed by alanine transaminase: 111505508.
  (S)-1-Pyrroline-5-carboxylate => L-Proline. L-Proline + NAD+ <=> (S)-1-Pyrroline-5-carboxylate + NADH + H+ (R01248, EC 1.5.1.2). Catalysed by pyrroline-5-carboxylate reductase: P5cr, 111508347, P5cr-2.
  L-Phenylalanine => L-Tyrosine. Tetrahydrobiopterin + L-Phenylalanine + Oxygen <=> Dihydrobiopterin + L-Tyrosine + H2O (R01795, EC 1.14.16.1). Catalysed by phenylalanine-4-hydroxylase: 111507912, 111507914.
  L-Leucine <=> 4-Methyl-2-oxopentanoate. L-Leucine + 2-Oxoglutarate <=> 4-Methyl-2-oxopentanoate + L-Glutamate (R01090, EC 2.6.1.42). Catalysed by branched-chain amino acid aminotransferase: Bcat.

## Other genes on the map
  111508893: glutamate synthase [NADH], amyloplastic [K00264; EC 1.4.1.14]

This pathway is Biosynthesis of amino acids - Leptinotarsa decemlineata (Colorado potato beetle).
KEGG pathway ldc01230
Class: Pathway map

This map presents a modular architecture of the biosynthesis pathways of twenty amino acids, which may be viewed as consisting of the core part and its extensions. The core part is the KEGG module for conversion of three-carbon compounds from glyceraldehyde-3P to pyruvate, together with the pathways around serine and glycine. This KEGG module is the most conserved one in the KEGG MODULE database and is found in almost all the completely sequenced genomes. The extensions are the pathways containing the reaction modules RM001, RM033, RM032, and RM002 for biosynthesis of branched-chain amino acids (left) and basic amino acids (bottom), and the pathways for biosynthesis of histidine and aromatic amino acids (top right). It is interesting to note that the so-called essential amino acids that cannot be synthesized in human and other organisms generally appear in these extensions. Furthermore, the bottom extension of basic amino acids appears to be most divergent containing multiple pathways for lysine biosynthesis and multiple gene sets for arginine biosynthesis.

## Modules complete in this genome
  Serine biosynthesis, glycerate-3P => serine (M00020)
  Cysteine biosynthesis, homocysteine + serine => cysteine (M00338)
  Citrate cycle, first carbon oxidation, oxaloacetate => 2-oxoglutarate (M00010)
  PRPP biosynthesis, ribose-5P => PRPP (M00005)
  Pentose phosphate pathway, non-oxidative phase, fructose-6P => ribose-5P (M00007)
  Proline biosynthesis, glutamate => proline (M00015)
  Arginine biosynthesis, ornithine => arginine (M00844)
